Folate biosynthesis in Bifidobacterium longum NCC2705
Subsystem of KBase model GCF_000007525.1, a genome-scale metabolic model of Bifidobacterium longum NCC2705. It holds 13 reactions and 5 genes.
The model file names no subsystems; reactions are grouped by the subsystem or pathway that their identifiers have in BiGG, VMH, KEGG or MetaCyc, so a group may be only a fragment of its pathway.

1. chorismate:L-glutamine aminotransferase, EC 2.6.1.85
   L-Glutamine + Chorismate ⇌ L-Glutamate + ADC  (cytosol)
   Genes: BL0590

2. 7,8-dihydropteroate:L-glutamate ligase (ADP-forming), EC 6.3.2.12, 6.3.2.17
   ATP + L-Glutamate + Dihydropteroate → ADP + Phosphate + H+ + Dihydrofolate  (cytosol)
   Genes: BL1353

3. Tetrahydrofolate:L-glutamate gamma-ligase (ADP-forming), EC 6.3.2.17
   ATP + L-Glutamate + Tetrahydrofolate → ADP + Phosphate + H+ + THF-L-glutamate  (cytosol)
   Genes: BL1353

4. 4-amino-4-deoxychorismate pyruvate-lyase, EC 4.1.3.38
   ADC → Pyruvate + H+ + ABEE  (cytosol)

5. 2-amino-4-hydroxy-6-hydroxymethyl-7,8-dihydropteridine-diphosphate:4-aminobenzoate 2-amino-4-hydroxydihydropteridine-6-methenyltransferase, EC 2.5.1.15
   ABEE + 2-Amino-4-hydroxy-6-hydroxymethyl-7-8-dihydropteridinediphosphate → PPi + H+ + Dihydropteroate  (cytosol)
   Genes: BL1684

6. 2-amino-4-hydroxy-6-hydroxymethyl-7,8-dihydropteridine:4-aminobenzoate 2-amino-4-hydroxydihydropteridine-6-methenyltransferase, EC 2.5.1.15
   ABEE + 6-hydroxymethyl dihydropterin ⇌ H2O + Dihydropteroate  (cytosol)
   Genes: BL1684

7. GTP 8,9-hydrolase, EC 3.5.4.16
   H2O + GTP → Formamidopyrimidine nucleoside triphosphate  (cytosol)
   Genes: BL1683

8. formamidopyrimidine nucleoside triphosphate amidohydrolase, EC 3.5.4.16
   H2O + Formamidopyrimidine nucleoside triphosphate ⇌ Formate + H+ + 2,5-Diaminopyrimidine nucleoside triphosphate  (cytosol)
   Genes: BL1683

9. 2,5-Diaminopyrimidine nucleoside triphosphate mutase, EC 3.5.4.16
   2,5-Diaminopyrimidine nucleoside triphosphate ⇌ 2,5-Diamino-6-(5'-triphosphoryl-3',4'-trihydroxy-2'-oxopentyl)- amino-4-oxopyrimidine  (cytosol)
   Genes: BL1683

10. 2-Amino-4-hydroxy-6-(erythro-1,2,3-trihydroxypropyl) dihydropteridine triphosphate hydrolase, EC 3.5.4.16
   2,5-Diamino-6-(5'-triphosphoryl-3',4'-trihydroxy-2'-oxopentyl)- amino-4-oxopyrimidine → H2O + 7,8-Dihydroneopterin 3'-triphosphate  (cytosol)
   Genes: BL1683

11. 2-Amino-4-hydroxy-6-(erythro-1,2,3-trihydroxypropyl) dihydropteridine triphosphate phosphohydrolase (alkaline optimum), EC 3.1.3.1
   3 H2O + 7,8-Dihydroneopterin 3'-triphosphate → 3 Phosphate + 3 H+ + Dihydroneopterin  (cytosol)

12. 2-amino-4-hydroxy-6-(D-erythro-1,2,3-trihydroxypropyl)-7,8-dihydropteridine glycolaldehyde-lyase, EC 4.1.2.25
   Dihydroneopterin ⇌ Glycolaldehyde + 6-hydroxymethyl dihydropterin  (cytosol)
   Genes: BL1685

13. ATP:2-amino-4-hydroxy-6-hydroxymethyl-7,8-dihydropteridine 6'-pyrophosphotransferase, EC 2.7.6.3
   ATP + 6-hydroxymethyl dihydropterin ⇌ AMP + H+ + 2-Amino-4-hydroxy-6-hydroxymethyl-7-8-dihydropteridinediphosphate  (cytosol)
   Genes: BL1685

Genes: BL1684, BL1685, BL1683, BL0590, BL1353